One subsystem of bin24.fa_assembly.RAST.mdl (vicru93/Community-scale-metabolic-modelling-in-AD), a genome-scale metabolic model of an organism or community that the file does not name: 8 reactions and 2 genes.
The model file names no subsystems; reactions are grouped by the subsystem or pathway that their identifiers have in BiGG, VMH, KEGG or MetaCyc, so a group may be only a fragment of its pathway.

1. phosphate transport in/out via three Na+ symporter, EC 2.A.58.-.-
   Phosphate [extracellular space] + 3 Na+ [extracellular space] -> Phosphate [cytosol] + 3 Na+ [cytosol]
   Genes: bin24.fa_assembly.RAST.CDS.40_mRNA and bin24.fa_assembly.RAST.CDS.40
   MetaNetX MNXR102874

2. CO2 transporter via diffusion
   CO2 [extracellular space] <-> CO2 [cytosol]
   MetaNetX MNXR96810

3. Transport of succinate, extracellular, EC 2.A.56.-.-
   Succinate [cytosol] + H+ [cytosol] -> Succinate [extracellular space] + H+ [extracellular space]
   MetaNetX MNXR104622

4. S-adenosylmethionine permease SAM3
   S-Adenosyl-L-methionine [extracellular space] + H+ [extracellular space] -> S-Adenosyl-L-methionine [cytosol] + H+ [cytosol]
   MetaNetX MNXR95810

5. Thiamine transporter
   H+ [extracellular space] + Thiamin [extracellular space] -> Thiamin [cytosol] + H+ [cytosol]
   MetaNetX MNXR138863

6. GABA-specific permease
   H+ [extracellular space] + 5-Aminolevulinate [extracellular space] -> H+ [cytosol] + 5-Aminolevulinate [cytosol]
   MetaNetX MNXR95061

7. ribose transport in via proton symporter
   H+ [extracellular space] + D-Ribose [extracellular space] -> H+ [cytosol] + D-Ribose [cytosol]
   MetaNetX MNXR104037

8. Nicotinate transport (Plasma membrane)
   Niacin [cytosol] -> Niacin [extracellular space]
   MetaNetX MNXR101808

Genes: bin24.fa_assembly.RAST.CDS.40_mRNA, bin24.fa_assembly.RAST.CDS.40

Subsystem: Transport, extracellular